One subsystem of Path2Models BMID000000140728, a genome-scale metabolic model of Shewanella sp. (strain W3-18-1): 7 reactions and 9 genes.
The model assigns no subsystems; reactions are grouped by the KEGG pathway of their KEGG reaction, so a group may be only a fragment of its pathway. Arrows are two-way because the pipeline did not curate directions.

reaction | equation | compartment | EC | gene rule | PMID
alpha-D-Glucose 1-phosphate 1,6-phosphomutase | alpha-D-glucose 6-phosphate(2-) ⇌ alpha-D-glucose 1-phosphate(2-) | intracellular | 5.4.2.10, 5.4.2.2, 5.4.2.5, 5.4.2.6, 5.4.2.8 | Sputw3181_2126 or MetaCyc_GCOY_2746_MONOMER or MetaCyc_GCOY_2194_MONOMER | -
UTP:alpha-D-glucose-1-phosphate uridylyltransferase | H(+) + diphosphate(3-) + UDP-D-glucose(2-) ⇌ H(+) + UTP (3-) + alpha-D-glucose 1-phosphate(2-) | intracellular | 2.7.7.9 | Sputw3181_2716 or MetaCyc_GCOY_2814_MONOMER | -
UDP-glucose:alpha-D-galactose-1-phosphate uridylyltransferase | alpha-D-galactose 1-phosphate(2-) + UDP-D-glucose(2-) ⇌ alpha-D-glucose 1-phosphate(2-) + UDP-alpha-D-galactose | intracellular | 2.7.7.12 | - | -
UDP-glucose 4-epimerase | UDP-D-glucose(2-) ⇌ UDP-alpha-D-galactose | intracellular | 5.1.3.2 | Sputw3181_2717 or MetaCyc_GCOY_2815_MONOMER | -
UDP-D-galactopyranose furanomutase | UDP-alpha-D-galactose ⇌ UDP-alpha-D-galactofuranose | intracellular | 5.4.99.9 | - | -
ATP:D-galactose 1-phosphotransferase | H(+) + alpha-D-galactose 1-phosphate(2-) + ADP ⇌ ATP + D-galactopyranose | intracellular | 2.7.1.6 | Sputw3181_0692 | -
N-acetyl-D-galactosamine 6-phosphate amidohydrolase | H2O + N-acetyl-D-galactosamine 6-phosphate ⇌ acetate + D-galactosamine 6-phosphate | intracellular | 3.5.1.25 | MetaCyc_GCOY_3185_MONOMER | -

Genes: Sputw3181_2126, MetaCyc_GCOY_2746_MONOMER, MetaCyc_GCOY_2194_MONOMER, Sputw3181_2716, MetaCyc_GCOY_2814_MONOMER, Sputw3181_2717, MetaCyc_GCOY_2815_MONOMER, Sputw3181_0692, MetaCyc_GCOY_3185_MONOMER

Subsystem: Galactose metabolism